AGORA2 Escherichia coli KTE191: Inositol phosphate metabolism
Organism: Escherichia coli KTE191
10 reactions and 9 genes.

reaction | equation | compartment | EC | gene rule | PMID
HMR_6549: 1-Phosphatidyl-1D-Myo-Inositol-3, 4-Bisphosphate 4-Phosphohydrolase | H2O + 1-phosphatidyl-1D-myo-inositol 3,4-bisphosphate(5-) -> 1-phosphatidyl-1D-myo-inositol 3-phosphate(3-) + phosphate | cytosol | 3.1.3.66 | A13S_RS23300 | -
MI145PK: Inositol-1, 4, 5-Trisphosphate 3-Kinase | ATP + 1D-myo-inositol 1,4,5-trisphosphate(6-) -> ADP + H+ + 1D-myo-inositol 1,3,4,5-tetrakisphosphate(8-) | cytosol | - | WP_000570512.1 or A13S_RS17360 | -
MI1345PP: Inositol-1, 3, 4, 5-Trisphosphate 5-Phosphatase | H2O + 1D-myo-inositol 1,3,4,5-tetrakisphosphate(8-) -> 1D-myo-inositol 1,3,4-trisphosphate(6-) + phosphate | cytosol | - | WP_000589432.1 | -
MI145PP: Inositol-1, 4, 5-Trisphosphate 5-Phosphatase | H2O + 1D-myo-inositol 1,4,5-trisphosphate(6-) -> (1R,2R,3R,4R,5R,6S)-2,3,5,6-tetrahydroxy-4-(phosphonatooxy)cyclohexyl phosphate + phosphate | cytosol | - | WP_000589432.1 | -
MI1PP: Myo-Inositol 1-Phosphatase | H2O + 1D-myo-inositol 1-phosphate(2-) -> myo-inositol + phosphate | cytosol | 3.1.3.25 | A13S_RS09075 | -
MI34PP: Inositol-3, 4-Bisphosphate 4-Phosphatase | H2O + 1D-myo-Inositol 3,4-bisphosphate -> 1D-myo-inositol 3-phosphate(2-) + phosphate | cytosol | 3.1.3.66 | A13S_RS23300 | -
MI3PP: Myo-Inositol 3-Phosphatase | H2O + 1D-myo-inositol 3-phosphate(2-) -> myo-inositol + phosphate | cytosol | 3.1.3.25 | A13S_RS09075 | -
MI4PP: Myo-Inositol 4-Phosphatase | H2O + 1D-myo-inositol 4-phosphate(2-) -> myo-inositol + phosphate | cytosol | 3.1.3.25 | A13S_RS09075 | -
MINOHPPH: myo-Inositol-hexakisphosphate 6-phosphohydrolase | H2O + myo-inositol hexakisphosphate(12-) <-> myo-inositol 1,3,4,5,6-pentakisphosphate(10-) + phosphate | cytosol | - | WP_001535807.1 or A13S_RS22090 | -
PMIPPT: ATP:1-phosphatidyl-1D-myo-inositol-4-phosphate 5-phosphotransferase | ATP + 1-phosphatidyl-1D-myo-inositol 4-phosphate(3-) <-> ADP + H+ + phosphatidylinositol 4,5-bisphosphate | cytosol | - | WP_000818618.1 or WP_000193383.1 | -

Genes: A13S_RS23300, WP_000589432.1, WP_000570512.1, A13S_RS17360, A13S_RS09075, WP_001535807.1, A13S_RS22090, WP_000818618.1, WP_000193383.1